A KEGG organism pathway
Organism: Flavobacterium psychrophilum v4-33 (Prokaryotes > Bacteria > Bacteroidota > Flavobacterium) (part 3 of 5)
Genes are placed on KEGG's reference pathway by orthology. The organism may not use every step.

[Reaction sequence 36 (genes listed for only part of it)]
8. LL-2,6-Diaminoheptanedioate <=> meso-2,6-Diaminoheptanedioate (R02735, EC 5.1.1.7). Catalysed by diaminopimelate epimerase: IA06_05745.
9. meso-2,6-Diaminoheptanedioate <=> L-Lysine. Reaction R00451. No gene is listed for this step.

[Reaction sequence 37 (genes listed for only part of it)]
1. Cob(II)yrinate a,c diamide <=> Adenosyl cobyrinate a,c diamide. 2 ATP + 2 Cob(II)yrinate a,c diamide + [Reduced NADPH---hemoprotein reductase] <=> 2 Triphosphate + 2 Adenosyl cobyrinate a,c diamide + [Oxidized NADPH---hemoprotein reductase] (R12184, EC 2.5.1.17). Catalysed by cob(I)alamin adenosyltransferase: IA06_02875.
2. Adenosyl cobyrinate a,c diamide <=> Adenosyl cobyrinate hexaamide. Reaction R05225. No gene is listed for this step.
3. Adenosyl cobyrinate hexaamide <=> Adenosyl cobinamide. Reaction R07302. No gene is listed for this step.
4. Adenosyl cobinamide <=> Adenosyl cobinamide phosphate. Adenosyl cobinamide + ATP <=> Adenosyl cobinamide phosphate + ADP (R05221, EC 2.7.1.156). Catalysed by adenosylcobinamide kinase / adenosylcobinamide-phosphate guanylyltransferase: IA06_06975. Alternatively: Adenosyl cobinamide + GTP <=> Adenosyl cobinamide phosphate + GDP (R06558, EC 2.7.1.156). Catalysed by adenosylcobinamide kinase / adenosylcobinamide-phosphate guanylyltransferase: IA06_06975.
5. Adenosyl cobinamide phosphate <=> Adenosine-GDP-cobinamide. Adenosyl cobinamide phosphate + GTP <=> Adenosine-GDP-cobinamide + Diphosphate (R05222, EC 2.7.7.62). Catalysed by adenosylcobinamide kinase / adenosylcobinamide-phosphate guanylyltransferase: IA06_06975.
6. New starting compound: Dimethylbenzimidazole <=> N1-(5-Phospho-alpha-D-ribosyl)-5,6-dimethylbenzimidazole. Nicotinate D-ribonucleotide + Dimethylbenzimidazole <=> Nicotinate + N1-(5-Phospho-alpha-D-ribosyl)-5,6-dimethylbenzimidazole + H+ (R04148, EC 2.4.2.21). Catalysed by nicotinate-nucleotide--dimethylbenzimidazole phosphoribosyltransferase: IA06_06970.
7. N1-(5-Phospho-alpha-D-ribosyl)-5,6-dimethylbenzimidazole <=> alpha-Ribazole. N1-(5-Phospho-alpha-D-ribosyl)-5,6-dimethylbenzimidazole + H2O <=> alpha-Ribazole + Orthophosphate (R04594, EC 3.1.3.73). Catalysed by alpha-ribazole phosphatase: IA06_06960.
8. Adenosine-GDP-cobinamide + alpha-Ribazole <=> Cobamide coenzyme. Cobamide coenzyme + GMP <=> Adenosine-GDP-cobinamide + alpha-Ribazole (R05223, EC 2.7.8.26). Catalysed by adenosylcobinamide-GDP ribazoletransferase: IA06_06965.

[Reaction sequence 38 (genes listed for only part of it)]
1. L-Tryptophan <=> L-Formylkynurenine. L-Tryptophan + Oxygen <=> L-Formylkynurenine (R00678, EC 1.13.11.11). Catalysed by tryptophan 2,3-dioxygenase: IA06_01050.
2. L-Formylkynurenine <=> L-Kynurenine. Reaction R01959. No gene is listed for this step.
3. L-Kynurenine <=> 3-Hydroxy-L-kynurenine. L-Kynurenine + Oxygen + NADPH + H+ <=> 3-Hydroxy-L-kynurenine + NADP+ + H2O (R01960, EC 1.14.13.9). Catalysed by kynurenine 3-monooxygenase: IA06_10885.
4. 3-Hydroxy-L-kynurenine <=> 3-Hydroxyanthranilate. 3-Hydroxy-L-kynurenine + H2O <=> 3-Hydroxyanthranilate + L-Alanine (R02668, EC 3.7.1.3). Catalysed by kynureninase: IA06_10900.
5. 3-Hydroxyanthranilate <=> 2-Amino-3-carboxymuconate semialdehyde. 3-Hydroxyanthranilate + Oxygen <=> 2-Amino-3-carboxymuconate semialdehyde (R02665, EC 1.13.11.6). Catalysed by 3-hydroxyanthranilate 3,4-dioxygenase: IA06_11015.
6. 2-Amino-3-carboxymuconate semialdehyde <=> Quinolinate. Quinolinate + H2O <=> 2-Amino-3-carboxymuconate semialdehyde (R04293). Non-enzymatic.
7. Quinolinate <=> Nicotinate D-ribonucleotide. Nicotinate D-ribonucleotide + Diphosphate + CO2 <=> Quinolinate + 5-Phospho-alpha-D-ribose 1-diphosphate (R03348, EC 2.4.2.19). Catalysed by nicotinate-nucleotide pyrophosphorylase (carboxylating): IA06_08985.
8. Nicotinate D-ribonucleotide <=> Deamino-NAD+. ATP + Nicotinate D-ribonucleotide <=> Diphosphate + Deamino-NAD+ (R03005, EC 2.7.7.18). Catalysed by nicotinate-nucleotide adenylyltransferase: IA06_00650.
9. Deamino-NAD+ <=> NAD+. ATP + Deamino-NAD+ + Ammonia <=> AMP + Diphosphate + NAD+ (R00189, EC 6.3.1.5). Catalysed by NAD+ synthase: IA06_10140.

[Reaction sequence 39 (genes listed for only part of it)]
1. Sulfur-carrier protein <=> Adenylyl-[sulfur-carrier protein]. Reaction R07459. No gene is listed for this step.
2. Adenylyl-[sulfur-carrier protein] <=> Thiocarboxy-[sulfur-carrier protein]. Reaction R07461. No gene is listed for this step.
3. New starting compound: L-Tyrosine <=> Iminoglycine. L-Tyrosine + S-Adenosyl-L-methionine + Reduced acceptor <=> Iminoglycine + 4-Cresol + 5'-Deoxyadenosine + L-Methionine + Acceptor (R10246, EC 4.1.99.19). Catalysed by 2-iminoacetate synthase: thiH (IA06_02115).
4. 1-Deoxy-D-xylulose 5-phosphate + Iminoglycine + Thiocarboxy-[sulfur-carrier protein] <=> 2-[(2R,5Z)-2-Carboxy-4-methylthiazol-5(2H)-ylidene]ethyl phosphate. 1-Deoxy-D-xylulose 5-phosphate + Iminoglycine + Thiocarboxy-[sulfur-carrier protein] <=> 2-[(2R,5Z)-2-Carboxy-4-methylthiazol-5(2H)-ylidene]ethyl phosphate + Sulfur-carrier protein + 2 H2O (R10247, EC 2.8.1.10). Catalysed by thiazole synthase: IA06_02110.
5. 2-[(2R,5Z)-2-Carboxy-4-methylthiazol-5(2H)-ylidene]ethyl phosphate <=> 2-(2-Carboxy-4-methylthiazol-5-yl)ethyl phosphate. Reaction R09977. No gene is listed for this step.
6. New starting compound: Aminoimidazole ribotide <=> 4-Amino-2-methyl-5-(phosphooxymethyl)pyrimidine. Aminoimidazole ribotide + S-Adenosyl-L-methionine <=> 4-Amino-2-methyl-5-(phosphooxymethyl)pyrimidine + 5'-Deoxyadenosine + L-Methionine + Formate + CO (R03472, EC 4.1.99.17). Catalysed by phosphomethylpyrimidine synthase: IA06_02090.
7. 4-Amino-2-methyl-5-(phosphooxymethyl)pyrimidine <=> 4-Amino-5-hydroxymethyl-2-methylpyrimidine diphosphate. ATP + 4-Amino-2-methyl-5-(phosphooxymethyl)pyrimidine <=> ADP + 4-Amino-5-hydroxymethyl-2-methylpyrimidine diphosphate (R04509, EC 2.7.4.7). Catalysed by hydroxymethylpyrimidine/phosphomethylpyrimidine kinase: IA06_02100.
8. 4-Amino-5-hydroxymethyl-2-methylpyrimidine diphosphate + 2-(2-Carboxy-4-methylthiazol-5-yl)ethyl phosphate <=> Thiamin monophosphate. 4-Amino-5-hydroxymethyl-2-methylpyrimidine diphosphate + 2-(2-Carboxy-4-methylthiazol-5-yl)ethyl phosphate <=> Thiamin monophosphate + Diphosphate + CO2 (R10712, EC 2.5.1.3). Catalysed by thiamine-phosphate pyrophosphorylase: IA06_02095, IA06_02105.
9. Thiamin monophosphate <=> Thiamin diphosphate. ATP + Thiamin monophosphate <=> ADP + Thiamin diphosphate (R00617, EC 2.7.4.16). Catalysed by thiamine-monophosphate kinase: IA06_11485.

[Reaction sequence 40]
1. L-Glutamine <=> Carbamoyl phosphate. 2 ATP + L-Glutamine + HCO3- + H2O <=> 2 ADP + Orthophosphate + L-Glutamate + Carbamoyl phosphate (R00575, EC 6.3.5.5). Catalysed by carbamoyl-phosphate synthase large subunit: IA06_09710; carbamoyl-phosphate synthase small subunit: IA06_06235.
2. Carbamoyl phosphate <=> N-Carbamoyl-L-aspartate. Carbamoyl phosphate + L-Aspartate <=> Orthophosphate + N-Carbamoyl-L-aspartate (R01397, EC 2.1.3.2). Catalysed by aspartate carbamoyltransferase catalytic subunit: IA06_08655.
3. N-Carbamoyl-L-aspartate <=> (S)-Dihydroorotate. (S)-Dihydroorotate + H2O <=> N-Carbamoyl-L-aspartate (R01993, EC 3.5.2.3). Catalysed by dihydroorotase: IA06_00755, IA06_05135.
4. (S)-Dihydroorotate <=> Orotate. (S)-Dihydroorotate + Quinone <=> Orotate + Hydroquinone (R01868, EC 1.3.5.2). Catalysed by dihydroorotate dehydrogenase: IA06_08800.
5. Orotate + 5-Phospho-alpha-D-ribose 1-diphosphate <=> Orotidine 5'-phosphate. Orotidine 5'-phosphate + Diphosphate <=> Orotate + 5-Phospho-alpha-D-ribose 1-diphosphate (R01870, EC 2.4.2.10). Catalysed by orotate phosphoribosyltransferase: IA06_03265.
6. Orotidine 5'-phosphate <=> UMP. Orotidine 5'-phosphate <=> UMP + CO2 (R00965, EC 4.1.1.23). Catalysed by orotidine-5'-phosphate decarboxylase: IA06_02635.

[Reaction sequence 41 (genes listed for only part of it)]
1. Malonyl-[acyl-carrier protein] <=> Malonyl-[acp] methyl ester. Reaction R09543. No gene is listed for this step.
2. Malonyl-[acp] methyl ester <=> 3-Ketoglutaryl-[acp] methyl ester. Malonyl-[acp] methyl ester + Malonyl-[acyl-carrier protein] <=> 3-Ketoglutaryl-[acp] methyl ester + CO2 + Acyl-carrier protein (R10115, EC 2.3.1.179, 2.3.1.41). Catalysed by 3-oxoacyl-[acyl-carrier-protein] synthase I: IA06_11185, IA06_11260; 3-oxoacyl-[acyl-carrier-protein] synthase II: IA06_00915, IA06_11165.
3. 3-Ketoglutaryl-[acp] methyl ester <=> 3-Hydroxyglutaryl-[acp] methyl ester. 3-Ketoglutaryl-[acp] methyl ester + NADPH + H+ <=> 3-Hydroxyglutaryl-[acp] methyl ester + NADP+ (R10116, EC 1.1.1.100). Catalysed by 3-oxoacyl-[acyl-carrier protein] reductase: IA06_04480, IA06_11265.
4. 3-Hydroxyglutaryl-[acp] methyl ester <=> Enoylglutaryl-[acp] methyl ester. 3-Hydroxyglutaryl-[acp] methyl ester <=> Enoylglutaryl-[acp] methyl ester + H2O (R10117, EC 4.2.1.59). Catalysed by 3-hydroxyacyl-[acyl-carrier-protein] dehydratase: IA06_11135.
5. Enoylglutaryl-[acp] methyl ester <=> Glutaryl-[acp] methyl ester. Reaction R10118. No gene is listed for this step.
6. Glutaryl-[acp] methyl ester <=> 3-Ketopimeloyl-[acp] methyl ester. Glutaryl-[acp] methyl ester + Malonyl-[acyl-carrier protein] <=> 3-Ketopimeloyl-[acp] methyl ester + CO2 + Acyl-carrier protein (R10119, EC 2.3.1.179, 2.3.1.41). Catalysed by 3-oxoacyl-[acyl-carrier-protein] synthase I: IA06_11185, IA06_11260; 3-oxoacyl-[acyl-carrier-protein] synthase II: IA06_00915, IA06_11165.
7. 3-Ketopimeloyl-[acp] methyl ester <=> 3-Hydroxypimeloyl-[acp] methyl ester. 3-Ketopimeloyl-[acp] methyl ester + NADPH + H+ <=> 3-Hydroxypimeloyl-[acp] methyl ester + NADP+ (R10120, EC 1.1.1.100). Catalysed by 3-oxoacyl-[acyl-carrier protein] reductase: IA06_04480, IA06_11265.
8. 3-Hydroxypimeloyl-[acp] methyl ester <=> Enoylpimeloyl-[acp] methyl ester. 3-Hydroxypimeloyl-[acp] methyl ester <=> Enoylpimeloyl-[acp] methyl ester + H2O (R10121, EC 4.2.1.59). Catalysed by 3-hydroxyacyl-[acyl-carrier-protein] dehydratase: IA06_11135.
9. Enoylpimeloyl-[acp] methyl ester <=> Pimeloyl-[acyl-carrier protein] methyl ester. Reaction R10122. No gene is listed for this step.
10. Pimeloyl-[acyl-carrier protein] methyl ester <=> Pimeloyl-[acyl-carrier protein]. Reaction R09725. No gene is listed for this step.

[Reaction sequence 42 (genes listed for only part of it)]
1. GTP <=> Formamidopyrimidine nucleoside triphosphate. Reaction R00428 (IA06_02945, IA06_03110), as in step 1 of reaction sequence 31.
2. Formamidopyrimidine nucleoside triphosphate <=> 2,5-Diaminopyrimidine nucleoside triphosphate. Reaction R05046 (IA06_02945, IA06_03110), as in step 2 of reaction sequence 31.
3. 2,5-Diaminopyrimidine nucleoside triphosphate <=> 2,5-Diamino-6-(5'-triphosphoryl-3',4'-trihydroxy-2'-oxopentyl)-amino-4-oxopyrimidine. Reaction R05048 (IA06_02945, IA06_03110), as in step 3 of reaction sequence 31.
4. 2,5-Diamino-6-(5'-triphosphoryl-3',4'-trihydroxy-2'-oxopentyl)-amino-4-oxopyrimidine <=> 7,8-Dihydroneopterin 3'-triphosphate. Reaction R04639 (IA06_02945, IA06_03110), as in step 4 of reaction sequence 31.
5. 7,8-Dihydroneopterin 3'-triphosphate <=> 6-Carboxy-5,6,7,8-tetrahydropterin. 7,8-Dihydroneopterin 3'-triphosphate + H2O <=> 6-Carboxy-5,6,7,8-tetrahydropterin + Acetaldehyde + Triphosphate (R09959, EC 4.1.2.50). Catalysed by 6-pyruvoyltetrahydropterin/6-carboxytetrahydropterin synthase: IA06_08635, IA06_11080.
6. 6-Carboxy-5,6,7,8-tetrahydropterin <=> 7-Carboxy-7-carbaguanine. 6-Carboxy-5,6,7,8-tetrahydropterin <=> 7-Carboxy-7-carbaguanine + Ammonia (R10002, EC 4.3.99.3). Catalysed by 7-carboxy-7-deazaguanine synthase: IA06_10820.
7. 7-Carboxy-7-carbaguanine <=> 7-Cyano-7-carbaguanine. Reaction R09978. No gene is listed for this step.
8. 7-Cyano-7-carbaguanine <=> 7-Aminomethyl-7-carbaguanine. Reaction R07605. No gene is listed for this step.

[Reaction sequence 43 (genes listed for only part of it)]
1. Phosphoenolpyruvate + D-Erythrose 4-phosphate <=> 2-Dehydro-3-deoxy-D-arabino-heptonate 7-phosphate. Reaction R01826. No gene is listed for this step.
2. 2-Dehydro-3-deoxy-D-arabino-heptonate 7-phosphate <=> 3-Dehydroquinate. 2-Dehydro-3-deoxy-D-arabino-heptonate 7-phosphate <=> 3-Dehydroquinate + Orthophosphate (R03083, EC 4.2.3.4). Catalysed by 3-dehydroquinate synthase: IA06_08210.
3. 3-Dehydroquinate <=> 3-Dehydroshikimate. 3-Dehydroquinate <=> 3-Dehydroshikimate + H2O (R03084, EC 4.2.1.10). Catalysed by 3-dehydroquinate dehydratase II: IA06_09865.
4. 3-Dehydroshikimate <=> Shikimate. Reaction R02413. No gene is listed for this step.
5. Shikimate <=> Shikimate 3-phosphate. ATP + Shikimate <=> ADP + Shikimate 3-phosphate (R02412, EC 2.7.1.71). Catalysed by shikimate kinase: IA06_06885.
6. Shikimate 3-phosphate <=> 5-O-(1-Carboxyvinyl)-3-phosphoshikimate. Phosphoenolpyruvate + Shikimate 3-phosphate <=> Orthophosphate + 5-O-(1-Carboxyvinyl)-3-phosphoshikimate (R03460, EC 2.5.1.19). Catalysed by 3-phosphoshikimate 1-carboxyvinyltransferase: IA06_01115.
7. 5-O-(1-Carboxyvinyl)-3-phosphoshikimate <=> Chorismate. 5-O-(1-Carboxyvinyl)-3-phosphoshikimate <=> Chorismate + Orthophosphate (R01714, EC 4.2.3.5). Catalysed by chorismate synthase: IA06_03785.

[Reaction sequence 44 (genes listed for only part of it)]
1. UDP <=> dUDP. Reaction R02018 (IA06_02235, IA06_02240), as in step 7 of reaction sequence 7.
2. dUDP <=> dUTP. Reaction R02331 (IA06_06710), as in step 8 of reaction sequence 7.
3. dUTP <=> dUMP. dUTP + H2O <=> dUMP + Diphosphate (R02100, EC 3.6.1.23). Catalysed by dUTP diphosphatase: IA06_12115.
4. dUMP <=> dTMP. dUMP + 5,10-Methylenetetrahydrofolate <=> Dihydrofolate + dTMP (R02101, EC 2.1.1.45). Catalysed by thymidylate synthase: IA06_01600.
5. dTMP <=> dTDP. Reaction R02094. No gene is listed for this step.
6. dTDP <=> dTTP. ATP + dTDP <=> ADP + dTTP (R02093, EC 2.7.4.6). Catalysed by nucleoside-diphosphate kinase: IA06_06710.

[Reaction sequence 45 (genes listed for only part of it)]
1. L-Tyrosine <=> 3-(4-Hydroxyphenyl)pyruvate. L-Tyrosine + 2-Oxoglutarate <=> 3-(4-Hydroxyphenyl)pyruvate + L-Glutamate (R00734, EC 2.6.1.1, 2.6.1.9). Catalysed by aspartate aminotransferase: IA06_02000, IA06_08150; histidinol-phosphate aminotransferase: IA06_04450.
2. 3-(4-Hydroxyphenyl)pyruvate <=> Homogentisate. 3-(4-Hydroxyphenyl)pyruvate + Oxygen <=> Homogentisate + CO2 (R02521, EC 1.13.11.27). Catalysed by 4-hydroxyphenylpyruvate dioxygenase: IA06_01040.
3. Homogentisate <=> 4-Maleylacetoacetate. Homogentisate + Oxygen <=> 4-Maleylacetoacetate (R02519, EC 1.13.11.5). Catalysed by homogentisate 1,2-dioxygenase: IA06_01035.
4. 4-Maleylacetoacetate <=> 4-Fumarylacetoacetate. Reaction R03181. No gene is listed for this step.
5. 4-Fumarylacetoacetate <=> Acetoacetate + Fumarate. Acetoacetate + Fumarate <=> 4-Fumarylacetoacetate + H2O (R01364, EC 3.7.1.2). Catalysed by fumarylacetoacetase: IA06_03350.

[Reaction sequence 46 (genes listed for only part of it)]
1. L-Aspartate <=> 4-Phospho-L-aspartate. Reaction R00480 (IA06_01435, IA06_01190), as in step 1 of reaction sequence 36.
2. 4-Phospho-L-aspartate <=> L-Aspartate 4-semialdehyde. Reaction R02291 (IA06_02570), as in step 2 of reaction sequence 36.
3. L-Aspartate 4-semialdehyde <=> L-Homoserine. L-Homoserine + NAD+ <=> L-Aspartate 4-semialdehyde + NADH + H+ (R01773, EC 1.1.1.3). Catalysed by bifunctional aspartokinase / homoserine dehydrogenase 1: IA06_01190. Alternatively: L-Homoserine + NADP+ <=> L-Aspartate 4-semialdehyde + NADPH + H+ (R01775, EC 1.1.1.3). Catalysed by bifunctional aspartokinase / homoserine dehydrogenase 1: IA06_01190.
4. L-Homoserine <=> O-Phospho-L-homoserine. Reaction R01771. No gene is listed for this step.
5. O-Phospho-L-homoserine <=> L-Threonine. Reaction R01466. No gene is listed for this step.

[Reaction sequence 47 (genes listed for only part of it)]
1. Acetyl-CoA <=> Acetoacetyl-CoA. 2 Acetyl-CoA <=> CoA + Acetoacetyl-CoA (R00238, EC 2.3.1.16, 2.3.1.9). Catalysed by acetyl-CoA C-acetyltransferase: IA06_03810, IA06_07585; acetyl-CoA acyltransferase: IA06_08305.
2. Acetoacetyl-CoA + Acetyl-CoA <=> (S)-3-Hydroxy-3-methylglutaryl-CoA. Reaction R01978. No gene is listed for this step.
3. (S)-3-Hydroxy-3-methylglutaryl-CoA <=> (R)-Mevalonate. Reaction R02082. No gene is listed for this step.
4. (R)-Mevalonate <=> (R)-5-Phosphomevalonate. ATP + (R)-Mevalonate <=> ADP + (R)-5-Phosphomevalonate (R02245, EC 2.7.1.36). Catalysed by mevalonate kinase: IA06_01495.
5. (R)-5-Phosphomevalonate <=> (R)-5-Diphosphomevalonate. Reaction R03245. No gene is listed for this step.
6. (R)-5-Diphosphomevalonate <=> Isopentenyl diphosphate. ATP + (R)-5-Diphosphomevalonate <=> ADP + Orthophosphate + Isopentenyl diphosphate + CO2 (R01121, EC 4.1.1.33). Catalysed by diphosphomevalonate decarboxylase: IA06_01480.
7. Isopentenyl diphosphate <=> Dimethylallyl diphosphate (R01123, EC 5.3.3.2). Catalysed by isopentenyl-diphosphate Delta-isomerase: IA06_08640.

[Reaction sequence 48 (genes listed for only part of it)]
1. D-Fructose 6-phosphate <=> D-Glucosamine 6-phosphate. L-Glutamine + D-Fructose 6-phosphate <=> L-Glutamate + D-Glucosamine 6-phosphate (R00768, EC 2.6.1.16). Catalysed by glutamine---fructose-6-phosphate transaminase (isomerizing): IA06_00500.
2. D-Glucosamine 6-phosphate <=> alpha-D-Glucosamine 1-phosphate. Reaction R02060. No gene is listed for this step.
3. alpha-D-Glucosamine 1-phosphate <=> N-Acetyl-alpha-D-glucosamine 1-phosphate. Reaction R05332. No gene is listed for this step.
4. N-Acetyl-alpha-D-glucosamine 1-phosphate <=> UDP-N-acetyl-alpha-D-glucosamine. Reaction R00416. No gene is listed for this step.
5. UDP-N-acetyl-alpha-D-glucosamine <=> UDP-N-acetyl-3-(1-carboxyvinyl)-D-glucosamine. Phosphoenolpyruvate + UDP-N-acetyl-alpha-D-glucosamine <=> UDP-N-acetyl-3-(1-carboxyvinyl)-D-glucosamine + Orthophosphate (R00660, EC 2.5.1.7). Catalysed by UDP-N-acetylglucosamine 1-carboxyvinyltransferase: IA06_09840.
6. UDP-N-acetyl-3-(1-carboxyvinyl)-D-glucosamine <=> UDP-N-acetylmuramate. UDP-N-acetylmuramate + NAD+ <=> UDP-N-acetyl-3-(1-carboxyvinyl)-D-glucosamine + NADH + H+ (R03191, EC 1.3.1.98). Catalysed by UDP-N-acetylmuramate dehydrogenase: IA06_09750. Alternatively: UDP-N-acetylmuramate + NADP+ <=> UDP-N-acetyl-3-(1-carboxyvinyl)-D-glucosamine + NADPH + H+ (R03192, EC 1.3.1.98). Catalysed by UDP-N-acetylmuramate dehydrogenase: IA06_09750.

[Reaction sequence 49]
1. Chorismate <=> Prephenate (R01715, EC 5.4.99.5). Catalysed by chorismate mutase: IA06_01160.
2. Prephenate <=> Phenylpyruvate. Prephenate <=> Phenylpyruvate + H2O + CO2 (R01373, EC 4.2.1.51). Catalysed by prephenate dehydratase: IA06_01170.
3. Phenylpyruvate <=> L-Phenylalanine. L-Phenylalanine + 2-Oxoglutarate <=> Phenylpyruvate + L-Glutamate (R00694, EC 2.6.1.1, 2.6.1.9). Catalysed by aspartate aminotransferase: IA06_02000, IA06_08150; histidinol-phosphate aminotransferase: IA06_04450.

[Reaction sequence 50 (genes listed for only part of it)]
1. Tetrahydrofolate <=> 5,10-Methylenetetrahydrofolate. 5,10-Methylenetetrahydrofolate + Glycine + H2O <=> Tetrahydrofolate + L-Serine (R00945, EC 2.1.2.1). Catalysed by glycine hydroxymethyltransferase: glyA (IA06_03355).
2. 5,10-Methylenetetrahydrofolate <=> 5,10-Methenyltetrahydrofolate. 5,10-Methylenetetrahydrofolate + NADP+ <=> 5,10-Methenyltetrahydrofolate + NADPH (R01220, EC 1.5.1.5). Catalysed by methylenetetrahydrofolate dehydrogenase (NADP+) / methenyltetrahydrofolate cyclohydrolase: IA06_07045.
3. 5,10-Methenyltetrahydrofolate <=> 10-Formyltetrahydrofolate. 5,10-Methenyltetrahydrofolate + H2O <=> 10-Formyltetrahydrofolate + H+ (R01655, EC 3.5.4.9). Catalysed by methylenetetrahydrofolate dehydrogenase (NADP+) / methenyltetrahydrofolate cyclohydrolase: IA06_07045.
4. 10-Formyltetrahydrofolate <=> Tetrahydrofolate. Reaction R00943. No gene is listed for this step.

[Reaction sequence 51 (genes listed for only part of it)]
1. 5-(2-Hydroxyethyl)-4-methylthiazole <=> 4-Methyl-5-(2-phosphooxyethyl)thiazole. Reaction R04448. No gene is listed for this step.
2. New starting compound: 4-Amino-5-hydroxymethyl-2-methylpyrimidine <=> 4-Amino-2-methyl-5-(phosphooxymethyl)pyrimidine. ATP + 4-Amino-5-hydroxymethyl-2-methylpyrimidine <=> ADP + 4-Amino-2-methyl-5-(phosphooxymethyl)pyrimidine (R03471, EC 2.7.1.49). Catalysed by hydroxymethylpyrimidine/phosphomethylpyrimidine kinase: IA06_02100.
3. 4-Amino-2-methyl-5-(phosphooxymethyl)pyrimidine <=> 4-Amino-5-hydroxymethyl-2-methylpyrimidine diphosphate. Reaction R04509 (IA06_02100), as in step 7 of reaction sequence 39.
4. 4-Amino-5-hydroxymethyl-2-methylpyrimidine diphosphate + 4-Methyl-5-(2-phosphooxyethyl)thiazole <=> Thiamin monophosphate. 4-Amino-5-hydroxymethyl-2-methylpyrimidine diphosphate + 4-Methyl-5-(2-phosphooxyethyl)thiazole <=> Diphosphate + Thiamin monophosphate (R03223, EC 2.5.1.3). Catalysed by thiamine-phosphate pyrophosphorylase: IA06_02095, IA06_02105.

[Reaction sequence 52 (genes listed for only part of it)]
1. 3-Phospho-D-glycerate <=> 3-Phosphonooxypyruvate. 3-Phospho-D-glycerate + NAD+ <=> 3-Phosphonooxypyruvate + NADH + H+ (R01513, EC 1.1.1.95). Catalysed by D-3-phosphoglycerate dehydrogenase / 2-oxoglutarate reductase: IA06_00255, IA06_03135.
2. 3-Phosphonooxypyruvate <=> O-Phospho-L-serine. O-Phospho-L-serine + 2-Oxoglutarate <=> 3-Phosphonooxypyruvate + L-Glutamate (R04173, EC 2.6.1.52). Catalysed by phosphoserine aminotransferase: IA06_03140.
3. O-Phospho-L-serine <=> L-Serine. Reaction R00582. No gene is listed for this step.

[Reaction sequence 53 (genes listed for only part of it)]
1. L-Arginine <=> Agmatine. L-Arginine <=> Agmatine + CO2 (R00566, EC 4.1.1.19). Catalysed by arginine decarboxylase: IA06_08220.
2. Agmatine <=> Putrescine. Agmatine + H2O <=> Putrescine + Urea (R01157, EC 3.5.3.11). Catalysed by agmatinase: IA06_10895.
3. New starting compound: S-Adenosyl-L-methionine <=> S-Adenosylmethioninamine. Reaction R00178. No gene is listed for this step.
4. S-Adenosylmethioninamine + Putrescine <=> Spermidine. Reaction R01920. No gene is listed for this step.

[Reaction sequence 54 (genes listed for only part of it)]
1. Propanoyl-CoA <=> (S)-Methylmalonyl-CoA. Reaction R01859. No gene is listed for this step.
2. (S)-Methylmalonyl-CoA <=> (R)-Methylmalonyl-CoA. (R)-Methylmalonyl-CoA <=> (S)-Methylmalonyl-CoA (R02765, EC 5.1.99.1). Catalysed by methylmalonyl-CoA/ethylmalonyl-CoA epimerase: IA06_01095.
3. (R)-Methylmalonyl-CoA <=> Succinyl-CoA (R00833, EC 5.4.99.2). Catalysed by methylmalonyl-CoA mutase: IA06_05270, IA06_05280.

[Reaction sequence 55 (genes listed for only part of it)]
1. UDP-N-acetyl-alpha-D-glucosamine <=> N-Acetyl-D-mannosamine. UDP-N-acetyl-alpha-D-glucosamine + H2O <=> N-Acetyl-D-mannosamine + UDP (R00414, EC 3.2.1.183). Catalysed by UDP-N-acetylglucosamine 2-epimerase (hydrolysing): IA06_05955.
2. N-Acetyl-D-mannosamine <=> N-Acetylneuraminate. N-Acetylneuraminate + Orthophosphate <=> N-Acetyl-D-mannosamine + Phosphoenolpyruvate + H2O (R01804, EC 2.5.1.56). Catalysed by N-acetylneuraminate synthase: IA06_05960.
3. N-Acetylneuraminate <=> CMP-N-acetylneuraminate. Reaction R01117. No gene is listed for this step.

[Reaction sequence 56 (genes listed for only part of it)]
1. GMP <=> Guanosine. GMP + H2O <=> Guanosine + Orthophosphate (R01227, EC 3.1.3.5). Catalysed by 5'-nucleotidase: IA06_08875; 5'/3'-nucleotidase: IA06_11515.
2. Guanosine <=> Guanine. Guanosine + Orthophosphate <=> Guanine + alpha-D-Ribose 1-phosphate (R02147, EC 2.4.2.1). Catalysed by purine-nucleoside phosphorylase: IA06_07030.
3. Guanine <=> Xanthine. Reaction R01676. No gene is listed for this step.
4. Xanthine <=> Urate. Reaction R02103 or R02107. No gene is listed for this step.

[Reaction sequence 57 (genes listed for only part of it)]
1. UDP-N-acetyl-alpha-D-glucosamine <=> UDP-N-acetyl-2-amino-2-deoxy-D-glucuronate. Reaction R00421. No gene is listed for this step.
2. UDP-N-acetyl-2-amino-2-deoxy-D-glucuronate <=> UDP-N-acetyl-D-galactosaminuronic acid (R08706, EC 5.1.3.45). Catalysed by UDP-N-acetylglucosamine/UDP-N-acetyl-alpha-D-glucosaminouronate 4-epimerase: IA06_06165.
3. From the substrate of step 1: UDP-N-acetyl-alpha-D-glucosamine <=> UDP-N-acetyl-D-galactosamine (R00418, EC 5.1.3.7). Catalysed by UDP-N-acetylglucosamine/UDP-N-acetyl-alpha-D-glucosaminouronate 4-epimerase: IA06_06165.
4. UDP-N-acetyl-D-galactosamine <=> UDP-N-acetyl-D-galactosaminuronic acid. Reaction R06894. No gene is listed for this step.

[Reaction sequence 58 (genes listed for only part of it)]
1. Lycopene <=> delta-Carotene. Reaction R06963. No gene is listed for this step.
2. delta-Carotene <=> alpha-Carotene (R06962, EC 5.5.1.19). Catalysed by lycopene beta-cyclase: IA06_06905.
3. alpha-Carotene <=> Zeinoxanthin. alpha-Carotene + 2 Reduced ferredoxin + H+ + Oxygen <=> Zeinoxanthin + 2 Oxidized ferredoxin + H2O (R07530, EC 1.14.15.24). Catalysed by beta-carotene 3-hydroxylase: IA06_06925.
4. Zeinoxanthin <=> Lutein. Reaction R07531. No gene is listed for this step.

[Further reactions]
- (S)-3-Hydroxyhexadecanoyl-CoA <=> 3-Oxopalmitoyl-CoA. (S)-3-Hydroxyhexadecanoyl-CoA + NAD+ <=> 3-Oxopalmitoyl-CoA + NADH + H+ (R04737, EC 1.1.1.35). Catalysed by 3-hydroxyacyl-CoA dehydrogenase: IA06_08295.
- 3-Oxopalmitoyl-CoA <=> Tetradecanoyl-CoA + Acetyl-CoA. Tetradecanoyl-CoA + Acetyl-CoA <=> CoA + 3-Oxopalmitoyl-CoA (R03991, EC 2.3.1.16). Catalysed by acetyl-CoA acyltransferase: IA06_08305.
- (S)-3-Hydroxytetradecanoyl-CoA <=> 3-Oxotetradecanoyl-CoA. (S)-3-Hydroxytetradecanoyl-CoA + NAD+ <=> 3-Oxotetradecanoyl-CoA + NADH (R04739, EC 1.1.1.35). Catalysed by 3-hydroxyacyl-CoA dehydrogenase: IA06_08295.
- 3-Oxotetradecanoyl-CoA <=> Lauroyl-CoA + Acetyl-CoA. Lauroyl-CoA + Acetyl-CoA <=> CoA + 3-Oxotetradecanoyl-CoA (R03858, EC 2.3.1.16). Catalysed by acetyl-CoA acyltransferase: IA06_08305.
- (S)-3-Hydroxydodecanoyl-CoA <=> 3-Oxododecanoyl-CoA. (S)-3-Hydroxydodecanoyl-CoA + NAD+ <=> 3-Oxododecanoyl-CoA + NADH + H+ (R04741, EC 1.1.1.35). Catalysed by 3-hydroxyacyl-CoA dehydrogenase: IA06_08295.
- 3-Oxododecanoyl-CoA <=> Decanoyl-CoA + Acetyl-CoA. Decanoyl-CoA + Acetyl-CoA <=> CoA + 3-Oxododecanoyl-CoA (R04742, EC 2.3.1.16). Catalysed by acetyl-CoA acyltransferase: IA06_08305.
- (S)-Hydroxydecanoyl-CoA <=> 3-Oxodecanoyl-CoA. (S)-Hydroxydecanoyl-CoA + NAD+ <=> 3-Oxodecanoyl-CoA + NADH + H+ (R04743, EC 1.1.1.35). Catalysed by 3-hydroxyacyl-CoA dehydrogenase: IA06_08295.
- 3-Oxodecanoyl-CoA <=> Octanoyl-CoA + Acetyl-CoA. Octanoyl-CoA + Acetyl-CoA <=> CoA + 3-Oxodecanoyl-CoA (R03778, EC 2.3.1.16). Catalysed by acetyl-CoA acyltransferase: IA06_08305.
- (S)-3-Hydroxyoctanoyl-CoA <=> 3-Oxooctanoyl-CoA. (S)-3-Hydroxyoctanoyl-CoA + NAD+ <=> 3-Oxooctanoyl-CoA + NADH + H+ (R04745, EC 1.1.1.35). Catalysed by 3-hydroxyacyl-CoA dehydrogenase: IA06_08295.
- 3-Oxooctanoyl-CoA <=> Hexanoyl-CoA + Acetyl-CoA. Hexanoyl-CoA + Acetyl-CoA <=> CoA + 3-Oxooctanoyl-CoA (R04747, EC 2.3.1.16). Catalysed by acetyl-CoA acyltransferase: IA06_08305.
- (S)-Hydroxyhexanoyl-CoA <=> 3-Oxohexanoyl-CoA. (S)-Hydroxyhexanoyl-CoA + NAD+ <=> 3-Oxohexanoyl-CoA + NADH + H+ (R04748, EC 1.1.1.35). Catalysed by 3-hydroxyacyl-CoA dehydrogenase: IA06_08295.
- 3-Oxohexanoyl-CoA <=> Butanoyl-CoA + Acetyl-CoA. Acetyl-CoA + Butanoyl-CoA <=> CoA + 3-Oxohexanoyl-CoA (R01177, EC 2.3.1.16, 2.3.1.9). Catalysed by acetyl-CoA C-acetyltransferase: IA06_03810, IA06_07585; acetyl-CoA acyltransferase: IA06_08305.
- Crotonoyl-CoA <=> (S)-3-Hydroxybutanoyl-CoA. (S)-3-Hydroxybutanoyl-CoA <=> Crotonoyl-CoA + H2O (R03026, EC 4.2.1.150). Catalysed by short-chain-enoyl-CoA hydratase: IA06_00180.
- (S)-3-Hydroxybutanoyl-CoA <=> Acetoacetyl-CoA. (S)-3-Hydroxybutanoyl-CoA + NAD+ <=> Acetoacetyl-CoA + NADH + H+ (R01975, EC 1.1.1.35). Catalysed by 3-hydroxyacyl-CoA dehydrogenase: IA06_08295.
- 3-Oxo-OPC8-CoA <=> OPC6-CoA. OPC6-CoA + Acetyl-CoA <=> CoA + 3-Oxo-OPC8-CoA (R07891, EC 2.3.1.16). Catalysed by acetyl-CoA acyltransferase: IA06_08305.
- 3-Oxo-OPC6-CoA <=> OPC4-CoA. OPC4-CoA + Acetyl-CoA <=> CoA + 3-Oxo-OPC6-CoA (R07895, EC 2.3.1.16). Catalysed by acetyl-CoA acyltransferase: IA06_08305.
- 3-Oxo-OPC4-CoA <=> (+)-7-Isojasmonic acid CoA. (+)-7-Isojasmonic acid CoA + Acetyl-CoA <=> CoA + 3-Oxo-OPC4-CoA (R07899, EC 2.3.1.16). Catalysed by acetyl-CoA acyltransferase: IA06_08305.
- (2S)-Ethylmalonyl-CoA <=> (2R)-Ethylmalonyl-CoA (R09979, EC 5.1.99.1). Catalysed by methylmalonyl-CoA/ethylmalonyl-CoA epimerase: IA06_01095.
- 2-Oxoglutarate <=> L-Glutamate. L-Glutamate + NADP+ + H2O <=> 2-Oxoglutarate + Ammonia + NADPH + H+ (R00248, EC 1.4.1.4). Catalysed by glutamate dehydrogenase (NADP+): IA06_01265.
- D-Erythrose 4-phosphate + Glycerone phosphate <=> Sedoheptulose 1,7-bisphosphate. Sedoheptulose 1,7-bisphosphate <=> Glycerone phosphate + D-Erythrose 4-phosphate (R01829, EC 4.1.2.13). Catalysed by fructose-bisphosphate aldolase, class II: IA06_01550.
- Glutaryl-CoA <=> Crotonoyl-CoA. Glutaryl-CoA + Electron-transferring flavoprotein <=> Crotonoyl-CoA + Reduced electron-transferring flavoprotein + CO2 (R02488, EC 1.3.8.6). Catalysed by glutaryl-CoA dehydrogenase: IA06_01670.
- L-2-Aminoadipate 6-semialdehyde <=> L-2-Aminoadipate (R13037). Catalysed by L-aminoadipate-semialdehyde dehydrogenase: IA06_11480.
- alpha-D-Glucose 6-phosphate <=> beta-D-Glucose 6-phosphate (R02739, EC 5.3.1.9). Catalysed by glucose-6-phosphate isomerase: pgi.
- Uridine <=> alpha-D-Ribose 1-phosphate. Uridine + Orthophosphate <=> Uracil + alpha-D-Ribose 1-phosphate (R01876, EC 2.4.2.3). Catalysed by uridine phosphorylase: IA06_04820.
- 2-Methoxy-6-all-trans-polyprenyl-1,4-benzoquinol <=> 5-Methoxy-2-methyl-3-(all-trans-polyprenyl)benzene-1,4-diol. S-Adenosyl-L-methionine + 2-Methoxy-6-all-trans-polyprenyl-1,4-benzoquinol <=> S-Adenosyl-L-homocysteine + 5-Methoxy-2-methyl-3-(all-trans-polyprenyl)benzene-1,4-diol (R09737, EC 2.1.1.201). Catalysed by demethylmenaquinone methyltransferase / 2-methoxy-6-polyprenyl-1,4-benzoquinol methylase: IA06_01570.
- UDP-glucose <=> UDP-glucuronate. UDP-glucose + H2O + 2 NAD+ <=> UDP-glucuronate + 2 NADH + 2 H+ (R00286, EC 1.1.1.22). Catalysed by UDPglucose 6-dehydrogenase: IA06_06155.
- Phenylacetic acid <=> Phenylacetyl-CoA. ATP + Phenylacetic acid + CoA <=> AMP + Diphosphate + Phenylacetyl-CoA (R02539, EC 6.2.1.30). Catalysed by phenylacetate-CoA ligase: IA06_11105.
- Phenylacetyl-CoA <=> 2-(1,2-Epoxy-1,2-dihydrophenyl)acetyl-CoA. Phenylacetyl-CoA + Oxygen + NADPH + H+ <=> 2-(1,2-Epoxy-1,2-dihydrophenyl)acetyl-CoA + H2O + NADP+ (R09838, EC 1.14.13.149). Catalysed by ring-1,2-phenylacetyl-CoA epoxidase subunit PaaE: IA06_12205.
- (3S)-3-Hydroxyadipyl-CoA <=> 3-Oxoadipyl-CoA. (3S)-3-Hydroxyadipyl-CoA + NAD+ <=> 3-Oxoadipyl-CoA + NADH + H+ (R06941, EC 1.1.1.157). Catalysed by 3-hydroxybutyryl-CoA dehydrogenase: IA06_04635, IA06_09280.
- 3-Oxoadipyl-CoA <=> Succinyl-CoA. Succinyl-CoA + Acetyl-CoA <=> CoA + 3-Oxoadipyl-CoA (R00829, EC 2.3.1.16). Catalysed by acetyl-CoA acyltransferase: IA06_08305.
- Coproporphyrin III <=> Fe-coproporphyrin III. Fe-coproporphyrin III + 2 H+ <=> Coproporphyrin III + Fe2+ (R11329, EC 4.99.1.9). Catalysed by protoporphyrin/coproporphyrin ferrochelatase: IA06_00165.

This pathway is Metabolic pathways - Flavobacterium psychrophilum v4-33.
KEGG pathway fpk01100
